Reactions with no subsystem in an organism or community that the file does not name (part 2 of 2)
Subsystem of bin38.mdl (vicru93/Community-scale-metabolic-modelling-in-AD), a genome-scale metabolic model of an organism or community that the file does not name. It holds 114 reactions and 248 genes.

- NADPH + H+ + 6-methyl-3-oxo-octanoyl-ACP <-> NADP + 6-methyl-3-hydroxy-octanoyl-ACP in the cytosol. 6-methyl-3-oxo-octanoyl-ACP:NADP+ oxidoreductase (EC 1.1.1.0), encoded by bin38.fa_assembly.RAST.CDS.106_mRNA and bin38.fa_assembly.RAST.CDS.106. MetaNetX MNXR134861.
- CTP + 1,2-dianteisopentadecanoyl-sn-glycerol 3-phosphate -> PPi + H+ + CDP-1,2-dianteisopentadecanoylglycerol in the cytosol. anteisopentadecanoyl-phosphatidate cytidylyltransferase (EC 2.7.7.41), encoded by bin38.fa_assembly.RAST.CDS.233 and bin38.fa_assembly.RAST.CDS.233_mRNA. MetaNetX MNXR136220.
- L-Serine + CDP-1,2-dianteisopentadecanoylglycerol -> CMP + 2 H+ + Dianteisopentadecanoylphosphatidylserine in the cytosol. anteisopentadecanoyl-CDPdiacylglycerol-serine O-phosphatidyltransferase (EC 2.7.8.8), encoded by bin38.fa_assembly.RAST.CDS.833 and bin38.fa_assembly.RAST.CDS.833_mRNA. MetaNetX MNXR136226.
- 2 H+ + Dianteisopentadecanoylphosphatidylserine -> CO2 + Dianteisopentadecanoylphosphatidylethanolamine in the cytosol. anteisopentadecanoyl-phosphatidylserine decarboxylase (EC 4.1.1.65), encoded by bin38.fa_assembly.RAST.CDS.490 and bin38.fa_assembly.RAST.CDS.490_mRNA. MetaNetX MNXR136232.
- Glycerol-3-phosphate + CDP-1,2-dianteisopentadecanoylglycerol <-> CMP + Dianteisopentadecanoylphosphatidylglycerophosphate in the cytosol. anteisopentadecanoyl-CDPdiacylglycerol:sn-glycerol-3-phosphate 3-phosphatidyltransferase (EC 2.7.8.5), encoded by bin38.fa_assembly.RAST.CDS.3047_mRNA and bin38.fa_assembly.RAST.CDS.3047. MetaNetX MNXR136259.
- H2O + Dianteisopentadecanoylphosphatidylglycerophosphate -> Phosphate + H+ + Dianteisopentadecanoylphosphatidylglycerol in the cytosol. anteisopentadecanoyl-Phosphatidylglycerophosphate phosphohydrolase (EC 3.1.3.27), encoded by bin38.fa_assembly.RAST.CDS.359_mRNA and bin38.fa_assembly.RAST.CDS.359. MetaNetX MNXR136265.
- NADPH + H+ + 12-methyl-3-oxo-tetra-decanoyl-ACP <-> NADP + 12-methyl-3-hydroxy-tetra-decanoyl-ACP in the cytosol. 12-methyl-3-oxo-tetra-decanoyl-ACP:NADP+ oxidoreductase (EC 1.1.1.0), encoded by bin38.fa_assembly.RAST.CDS.106_mRNA and bin38.fa_assembly.RAST.CDS.106. MetaNetX MNXR134873.
- NADPH + H+ + 14-methyl-3-oxo-hexa-decanoyl-ACP <-> NADP + 14-methyl-3-hydroxy-hexa-decanoyl-ACP in the cytosol. 14-methyl-3-oxo-hexa-decanoyl-ACP:NADP+ oxidoreductase (EC 1.1.1.0), encoded by bin38.fa_assembly.RAST.CDS.106_mRNA and bin38.fa_assembly.RAST.CDS.106. MetaNetX MNXR134877.
- NADH + H2O2 + H+ -> 2 H2O + NAD in the cytosol. NADH:hydrogen-peroxide oxidoreductase (EC 1.11.1.1), encoded by bin38.fa_assembly.RAST.CDS.2457 and bin38.fa_assembly.RAST.CDS.2457_mRNA. Rhea 18512; KEGG R00090; MetaNetX MNXR101879.
- NADPH + H+ + 11-methyl-3-oxo-dodecanoyl-ACP <-> NADP + 11-methyl-3-hydroxy-dodecanoyl-ACP in the cytosol. 11-methyl-3-oxo-dodecanoyl-ACP:NADP+ oxidoreductase (EC 1.1.1.0), encoded by bin38.fa_assembly.RAST.CDS.106_mRNA and bin38.fa_assembly.RAST.CDS.106. MetaNetX MNXR134894.
- NADPH + H+ + 15-methyl-3-oxo-hexa-decanoyl-ACP <-> NADP + 15-methyl-3-hydroxy-hexa-decanoyl-ACP in the cytosol. 15-methyl-3-oxo-hexa-decanoyl-ACP:NADP+ oxidoreductase (EC 1.1.1.0), encoded by bin38.fa_assembly.RAST.CDS.106_mRNA and bin38.fa_assembly.RAST.CDS.106. MetaNetX MNXR134902.
- CTP + 1,2-dianteisoheptadecanoyl-sn-glycerol 3-phosphate -> PPi + H+ + CDP-1,2-dianteisoheptadecanoylglycerol in the cytosol. anteisoheptadecanoyl-phosphatidate cytidylyltransferase (EC 2.7.7.41), encoded by bin38.fa_assembly.RAST.CDS.233 and bin38.fa_assembly.RAST.CDS.233_mRNA. MetaNetX MNXR136217.
- L-Serine + CDP-1,2-dianteisoheptadecanoylglycerol -> CMP + 2 H+ + Dianteisoheptadecanoylphosphatidylserine in the cytosol. anteisoheptadecanoyl-CDPdiacylglycerol-serine O-phosphatidyltransferase (EC 2.7.8.8), encoded by bin38.fa_assembly.RAST.CDS.833 and bin38.fa_assembly.RAST.CDS.833_mRNA. MetaNetX MNXR136223.
- 2 H+ + Dianteisoheptadecanoylphosphatidylserine -> CO2 + Dianteisoheptadecanoylphosphatidylethanolamine in the cytosol. anteisoheptadecanoyl-phosphatidylserine decarboxylase (EC 4.1.1.65), encoded by bin38.fa_assembly.RAST.CDS.490 and bin38.fa_assembly.RAST.CDS.490_mRNA. MetaNetX MNXR136229.
- Glycerol-3-phosphate + CDP-1,2-dianteisoheptadecanoylglycerol <-> CMP + Dianteisoheptadecanoylphosphatidylglycerophosphate in the cytosol. anteisoheptadecanoyl-CDPdiacylglycerol:sn-glycerol-3-phosphate 3-phosphatidyltransferase (EC 2.7.8.5), encoded by bin38.fa_assembly.RAST.CDS.3047_mRNA and bin38.fa_assembly.RAST.CDS.3047. MetaNetX MNXR136256.
- H2O + Dianteisoheptadecanoylphosphatidylglycerophosphate -> Phosphate + H+ + Dianteisoheptadecanoylphosphatidylglycerol in the cytosol. anteisoheptadecanoyl-Phosphatidylglycerophosphate phosphohydrolase (EC 3.1.3.27), encoded by bin38.fa_assembly.RAST.CDS.359_mRNA and bin38.fa_assembly.RAST.CDS.359. MetaNetX MNXR136262.
- hexadecanoyl-acp + Malonyl-acyl-carrierprotein- -> CO2 + ACP + 3-Oxooctodecanoyl-ACP in the cytosol. 3-Oxooctodecanoyl-ACP:malonyl-[acyl-carrier-protein] C-acyltransferase (decarboxylating) (EC 2.3.1.0), encoded by (bin38.fa_assembly.RAST.CDS.565_mRNA and bin38.fa_assembly.RAST.CDS.1923 and bin38.fa_assembly.RAST.CDS.1066_mRNA and bin38.fa_assembly.RAST.CDS.1923_mRNA and bin38.fa_assembly.RAST.CDS.1066 and bin38.fa_assembly.RAST.CDS.565) or bin38.fa_assembly.RAST.CDS.582. MetaNetX MNXR134955.
- NADPH + H+ + 3-Oxooctodecanoyl-ACP <-> NADP + 3-Hydroxyoctodecanoyl-ACP in the cytosol. 3-Hydroxyoctodecanoyl-ACP:NADP+ oxidoreductase (EC 1.1.1.0), encoded by (bin38.fa_assembly.RAST.CDS.106_mRNA and bin38.fa_assembly.RAST.CDS.106) or bin38.fa_assembly.RAST.CDS.579. MetaNetX MNXR134956.
- NADPH + H+ + 9-methyl-3-oxo-decanoyl-ACP <-> NADP + 9-methyl-3-hydroxy-decanoyl-ACP in the cytosol. 9-methyl-3-oxo-decanoyl-ACP:NADP+ oxidoreductase (EC 1.1.1.0), encoded by bin38.fa_assembly.RAST.CDS.106_mRNA and bin38.fa_assembly.RAST.CDS.106. MetaNetX MNXR134890.
- 0.516638 dATP + 0.516638 dGTP + 0.516638 dCTP + 0.516638 TTP -> DNA + 2.06655 PPi in the cytosol. DNA synthesis, encoded by bin38.fa_assembly.RAST.CDS.658_mRNA and bin38.fa_assembly.RAST.CDS.2864 and bin38.fa_assembly.RAST.CDS.480_mRNA and bin38.fa_assembly.RAST.CDS.1480_mRNA and bin38.fa_assembly.RAST.CDS.2520 and bin38.fa_assembly.RAST.CDS.2520_mRNA and bin38.fa_assembly.RAST.CDS.2860 and bin38.fa_assembly.RAST.CDS.988 and bin38.fa_assembly.RAST.CDS.3056_mRNA and bin38.fa_assembly.RAST.CDS.1402 and bin38.fa_assembly.RAST.CDS.361 and bin38.fa_assembly.RAST.CDS.1210 and bin38.fa_assembly.RAST.CDS.480 and bin38.fa_assembly.RAST.CDS.2507 and bin38.fa_assembly.RAST.CDS.658 and bin38.fa_assembly.RAST.CDS.3186 and bin38.fa_assembly.RAST.CDS.2864_mRNA and bin38.fa_assembly.RAST.CDS.1210_mRNA and bin38.fa_assembly.RAST.CDS.988_mRNA and bin38.fa_assembly.RAST.CDS.2507_mRNA and bin38.fa_assembly.RAST.CDS.767_mRNA and bin38.fa_assembly.RAST.CDS.361_mRNA and bin38.fa_assembly.RAST.CDS.767 and bin38.fa_assembly.RAST.CDS.1402_mRNA and bin38.fa_assembly.RAST.CDS.3056 and bin38.fa_assembly.RAST.CDS.2860_mRNA and bin38.fa_assembly.RAST.CDS.1480 and bin38.fa_assembly.RAST.CDS.3186_mRNA. MetaNetX MNXR142134.
- ATP + DKH -> ADP + H+ + DKHP in the cytosol. ATP:5-dehydro-2-deoxy-D-gluconate 6-phosphotransferase, encoded by bin38.fa_assembly.RAST.CDS.1899_mRNA and bin38.fa_assembly.RAST.CDS.1899.
- ATP + CoA + fa1 -> PPi + AMP + fa1coa in the cytosol. FACOAL140(ISO) (EC 6.2.1.3), encoded by bin38.fa_assembly.RAST.CDS.2871 and bin38.fa_assembly.RAST.CDS.3173_mRNA and bin38.fa_assembly.RAST.CDS.1712 and bin38.fa_assembly.RAST.CDS.1712_mRNA and bin38.fa_assembly.RAST.CDS.3173 and bin38.fa_assembly.RAST.CDS.2871_mRNA. MetaNetX MNXR134815.
- Glycerol-3-phosphate + fa1coa -> CoA + 1-isotetradecanoyl-sn-glycerol 3-phosphate in the cytosol. isotetradecanoyl-glycerol-3-phosphate O-acyltransferase (EC 2.3.1.15), encoded by bin38.fa_assembly.RAST.CDS.2628 and bin38.fa_assembly.RAST.CDS.2628_mRNA. MetaNetX MNXR136204.
- H2O + trdox + Peptide-L-methionine <-> trdrd + Peptide-L-methionine (R)-S-oxide in the cytosol. peptide-methionine:thioredoxin-disulfide S-oxidoreductase (EC 1.8.4.12), encoded by bin38.fa_assembly.RAST.CDS.1950_mRNA and bin38.fa_assembly.RAST.CDS.1950. KEGG R07607; MetaNetX MNXR111211.
- H+ + Glycerol-3-phosphate + Palmitoyl-CoA -> CoA + 1-hexadecanoyl-sn-glycerol 3-phosphate in the cytosol. glycerol-3-phosphate: acyl-coa acyltransferase (16:0) (EC 2.3.1.15), encoded by bin38.fa_assembly.RAST.CDS.2628 and bin38.fa_assembly.RAST.CDS.2628_mRNA. MetaNetX MNXR99858.
- ATP + CoA + fa11 -> PPi + AMP + fa11coa in the cytosol. FACOAL170(ISO) (EC 6.2.1.3), encoded by bin38.fa_assembly.RAST.CDS.2871 and bin38.fa_assembly.RAST.CDS.3173_mRNA and bin38.fa_assembly.RAST.CDS.1712 and bin38.fa_assembly.RAST.CDS.1712_mRNA and bin38.fa_assembly.RAST.CDS.3173 and bin38.fa_assembly.RAST.CDS.2871_mRNA. MetaNetX MNXR134820.
- Glycerol-3-phosphate + fa11coa -> CoA + 1-isoheptadecanoyl-sn-glycerol 3-phosphate in the cytosol. isoheptadecanoyl-glycerol-3-phosphate O-acyltransferase (EC 2.3.1.15), encoded by bin38.fa_assembly.RAST.CDS.2628 and bin38.fa_assembly.RAST.CDS.2628_mRNA. MetaNetX MNXR136202.
- ATP + CoA + fa3 -> PPi + AMP + fa3coa in the cytosol. FACOAL150(ISO) (EC 6.2.1.3), encoded by bin38.fa_assembly.RAST.CDS.2871 and bin38.fa_assembly.RAST.CDS.3173_mRNA and bin38.fa_assembly.RAST.CDS.1712 and bin38.fa_assembly.RAST.CDS.1712_mRNA and bin38.fa_assembly.RAST.CDS.3173 and bin38.fa_assembly.RAST.CDS.2871_mRNA. MetaNetX MNXR134817.
- Glycerol-3-phosphate + fa3coa -> CoA + 1-isopentadecanoyl-sn-glycerol 3-phosphate in the cytosol. isopentadecanoyl-glycerol-3-phosphate O-acyltransferase (EC 2.3.1.15), encoded by bin38.fa_assembly.RAST.CDS.2628 and bin38.fa_assembly.RAST.CDS.2628_mRNA. MetaNetX MNXR136205.
- CTP + 1,2-diisopentadecanoyl-sn-glycerol 3-phosphate -> PPi + H+ + CDP-1,2-diisopentadecanoylglycerol in the cytosol. isopentadecanoyl-phosphatidate cytidylyltransferase (EC 2.7.7.41), encoded by bin38.fa_assembly.RAST.CDS.233 and bin38.fa_assembly.RAST.CDS.233_mRNA. MetaNetX MNXR136219.
- Glycerol-3-phosphate + CDP-1,2-diisopentadecanoylglycerol <-> CMP + Diisopentadecanoylphosphatidylglycerophosphate in the cytosol. isopentadecanoyl-CDPdiacylglycerol:sn-glycerol-3-phosphate 3-phosphatidyltransferase (EC 2.7.8.5), encoded by bin38.fa_assembly.RAST.CDS.3047_mRNA and bin38.fa_assembly.RAST.CDS.3047. MetaNetX MNXR136258.
- H2O + Diisopentadecanoylphosphatidylglycerophosphate -> Phosphate + H+ + Diisopentadecanoylphosphatidylglycerol in the cytosol. isopentadecanoyl-Phosphatidylglycerophosphate phosphohydrolase (EC 3.1.3.27), encoded by bin38.fa_assembly.RAST.CDS.359_mRNA and bin38.fa_assembly.RAST.CDS.359. MetaNetX MNXR136264.
- L-Serine + CDP-1,2-diisopentadecanoylglycerol -> CMP + 2 H+ + Diisopentadecanoylphosphatidylserine in the cytosol. isopentadecanoyl-CDPdiacylglycerol-serine O-phosphatidyltransferase (EC 2.7.8.8), encoded by bin38.fa_assembly.RAST.CDS.833 and bin38.fa_assembly.RAST.CDS.833_mRNA. MetaNetX MNXR136225.
- 2 H+ + Diisopentadecanoylphosphatidylserine -> CO2 + Diisopentadecanoylphosphatidylethanolamine in the cytosol. isopentadecanoyl-phosphatidylserine decarboxylase (EC 4.1.1.65), encoded by bin38.fa_assembly.RAST.CDS.490 and bin38.fa_assembly.RAST.CDS.490_mRNA. MetaNetX MNXR136231.
- NADPH + H+ + 6-methyl-3-oxo-heptanoyl-ACP <-> NADP + 6-methyl-3-hydroxy-heptanoyl-ACP in the cytosol. 6-methyl-3-oxo-heptanoyl-ACP:NADP+ oxidoreductase (EC 1.1.1.0), encoded by bin38.fa_assembly.RAST.CDS.106_mRNA and bin38.fa_assembly.RAST.CDS.106. MetaNetX MNXR134911.
- H2O + cellobiose 6-phoshate -> D-Glucose + D-glucose-6-phosphate in the cytosol. 6-phospho-beta-D-glucosyl-(1->4)-D-glucose 6-phosphoglucohydrolase (EC 3.2.1.86), encoded by bin38.fa_assembly.RAST.CDS.862_mRNA and bin38.fa_assembly.RAST.CDS.862 and bin38.fa_assembly.RAST.CDS.1448 and bin38.fa_assembly.RAST.CDS.1448_mRNA. Rhea 10775; KEGG R00839; MetaNetX MNXR96758.
- Phosphate + Glycogen <-> Glucose-1-phosphate + glycogen(n-1) in the cytosol. 1,4-alpha-glucan-branching enzyme, encoded by bin38.fa_assembly.RAST.CDS.1796 and bin38.fa_assembly.RAST.CDS.1796_mRNA. MetaNetX MNXR135018.
- 0.524496 ATP + 0.644609 GTP + 0.400378 CTP + 0.432409 UTP -> mRNA + 2.00189 PPi in the cytosol. mRNA synthesis, encoded by bin38.fa_assembly.RAST.CDS.1634 and bin38.fa_assembly.RAST.CDS.2194_mRNA and bin38.fa_assembly.RAST.CDS.111_mRNA and bin38.fa_assembly.RAST.CDS.1635 and bin38.fa_assembly.RAST.CDS.2694 and bin38.fa_assembly.RAST.CDS.1873 and bin38.fa_assembly.RAST.CDS.2227 and bin38.fa_assembly.RAST.CDS.2194 and bin38.fa_assembly.RAST.CDS.2227_mRNA and bin38.fa_assembly.RAST.CDS.1635_mRNA and bin38.fa_assembly.RAST.CDS.1873_mRNA and bin38.fa_assembly.RAST.CDS.1634_mRNA and bin38.fa_assembly.RAST.CDS.111 and bin38.fa_assembly.RAST.CDS.1209 and bin38.fa_assembly.RAST.CDS.1209_mRNA and bin38.fa_assembly.RAST.CDS.2694_mRNA. MetaNetX MNXR134851.
- NADPH + H+ + 8-methyl-3-oxo-decanoyl-ACP <-> NADP + 8-methyl-3-hydroxy-decanoyl-ACP in the cytosol. 8-methyl-3-oxo-decanoyl-ACP:NADP+ oxidoreductase (EC 1.1.1.0), encoded by bin38.fa_assembly.RAST.CDS.106_mRNA and bin38.fa_assembly.RAST.CDS.106. MetaNetX MNXR134865.
- NADPH + H+ + 4-methyl-3-oxo-hexanoyl-ACP <-> NADP + 4-methyl-3-hydroxy-hexanoyl-ACP in the cytosol. 4-methyl-3-oxo-hexanoyl-ACP:NADP+ oxidoreductase (EC 1.1.1.0), encoded by bin38.fa_assembly.RAST.CDS.106_mRNA and bin38.fa_assembly.RAST.CDS.106. MetaNetX MNXR134857.
- NADP + Protein dithiol <-> NADPH + H+ + Protein disulfide in the cytosol. protein-dithiol:NADP+ oxidoreductase (EC 1.8.1.8), encoded by bin38.fa_assembly.RAST.CDS.1004 and bin38.fa_assembly.RAST.CDS.1004_mRNA. Rhea 18756; KEGG R03914; MetaNetX MNXR108523.
- CTP + 1,2-diisoheptadecanoyl-sn-glycerol 3-phosphate -> PPi + H+ + CDP-1,2-diisoheptadecanoylglycerol in the cytosol. isoheptadecanoyl-phosphatidate cytidylyltransferase (EC 2.7.7.41), encoded by bin38.fa_assembly.RAST.CDS.233 and bin38.fa_assembly.RAST.CDS.233_mRNA. MetaNetX MNXR136216.
- L-Serine + CDP-1,2-diisoheptadecanoylglycerol -> CMP + 2 H+ + Diisoheptadecanoylphosphatidylserine in the cytosol. isoheptadecanoyl-CDPdiacylglycerol-serine O-phosphatidyltransferase (EC 2.7.8.8), encoded by bin38.fa_assembly.RAST.CDS.833 and bin38.fa_assembly.RAST.CDS.833_mRNA. MetaNetX MNXR136222.
- 2 H+ + Diisoheptadecanoylphosphatidylserine -> CO2 + Diisoheptadecanoylphosphatidylethanolamine in the cytosol. isoheptadecanoyl-phosphatidylserine decarboxylase (EC 4.1.1.65), encoded by bin38.fa_assembly.RAST.CDS.490 and bin38.fa_assembly.RAST.CDS.490_mRNA. MetaNetX MNXR136228.
- Glycerol-3-phosphate + CDP-1,2-diisoheptadecanoylglycerol <-> CMP + Diisoheptadecanoylphosphatidylglycerophosphate in the cytosol. isoheptadecanoyl-CDPdiacylglycerol:sn-glycerol-3-phosphate 3-phosphatidyltransferase (EC 2.7.8.5), encoded by bin38.fa_assembly.RAST.CDS.3047_mRNA and bin38.fa_assembly.RAST.CDS.3047. MetaNetX MNXR136255.
- H2O + Diisoheptadecanoylphosphatidylglycerophosphate -> Phosphate + H+ + Diisoheptadecanoylphosphatidylglycerol in the cytosol. isoheptadecanoyl-Phosphatidylglycerophosphate phosphohydrolase (EC 3.1.3.27), encoded by bin38.fa_assembly.RAST.CDS.359_mRNA and bin38.fa_assembly.RAST.CDS.359. MetaNetX MNXR136261.
- O2 + 2 Isobutyryl-CoA -> 2 H2O + 2 Methacrylyl-CoA in the cytosol. 2-Methylpropanoyl-CoA:oxygen 2,3-oxidoreductase (EC 1.3.99.2), encoded by bin38.fa_assembly.RAST.CDS.1966. MetaNetX MNXR95362.
- NADPH + H+ + 10-methyl-3-oxo-dodecanoyl-ACP <-> NADP + 10-methyl-3-hydroxy-dodecanoyl-ACP in the cytosol. 10-methyl-3-oxo-dodecanoyl-ACP:NADP+ oxidoreductase (EC 1.1.1.0), encoded by bin38.fa_assembly.RAST.CDS.106_mRNA and bin38.fa_assembly.RAST.CDS.106. MetaNetX MNXR134869.
- NADPH + H+ + 12-methyl-3-oxo-tridecanoyl-ACP <-> NADP + 12-methyl-3-hydroxy-tridecanoyl-ACP in the cytosol. 12-methyl-3-oxo-tridecanoyl-ACP:NADP+ oxidoreductase (EC 1.1.1.0), encoded by bin38.fa_assembly.RAST.CDS.106_mRNA and bin38.fa_assembly.RAST.CDS.106. MetaNetX MNXR134923.
- NAD + 4-(Phosphonooxy)-threonine -> NADH + CO2 + 3-Amino-2-oxopropyl phosphate in the cytosol. 4-(phosphonooxy)threonine:NAD oxidoreductase (EC 1.1.1.262), encoded by bin38.fa_assembly.RAST.CDS.376 and bin38.fa_assembly.RAST.CDS.376_mRNA. Rhea 32278; KEGG R05837; MetaNetX MNXR109874.
- H2O + Hydroxylamine + Ubiquinone-8 + cytochrome-aa-ox <-> 2 H+ + Nitrite + Ubiquinol-8 + cytochrome-aa-red in the cytosol. Ammonia monooxygenase, Hydroxylamine oxidizing, encoded by bin38.fa_assembly.RAST.CDS.2299.
- NADP + H+ + Reduced-flavodoxins <-> NADPH + Oxidized-flavodoxins in the cytosol. Flavodoxin--NADP(+) reductase (EC 1.18.1.2, 1.19.1.1), encoded by bin38.fa_assembly.RAST.CDS.2756. Rhea 50758; MetaNetX MNXR99598.
- H2O + 5-Hydroxyisourate -> CO2 + H+ + (R)-Allantoin in the cytosol. rxn04132, no gene assigned. KEGG R06063; MetaNetX MNXR110012.
- H2O + 5-Hydroxyisourate -> CO2 + H+ + Allantoin in the cytosol. rxn04133, no gene assigned. KEGG R06064; MetaNetX MNXR110013, MNXR134600.
- NH3 + Glyoxalate -> H2O + Iminoglycine in the cytosol. RXN-13329, no gene assigned. Rhea 33348, 33350; KEGG R10245; MetaNetX MNXR113603.
- Isopentenyldiphosphate + all-trans-Heptaprenyl diphosphate -> Farnesylfarnesylgeraniol + PPi + H+ in the cytosol. rxn12008 (EC 2.5.1.-), no gene assigned. KEGG R05611; MetaNetX MNXR109713.
- 2 Phosphatidylglycerol dioctadecanoyl -> Glycerol + Stearoylcardiolipin (B. subtilis) in the cytosol. stearoyl-cardiolipin synthase, no gene assigned. MetaNetX MNXR136332.
- H+ + strcoa + 1-octadecanoyl-sn-glycerol 3-phosphate -> CoA + 1,2-dioctadecanoyl-sn-glycerol 3-phosphate in the cytosol. stearoyl-1-acylglycerol-3-phosphate O-acyltransferase (EC 2.3.1.51), no gene assigned. MetaNetX MNXR136209.
- Pyruvate + 2-Hydroxyethyl-ThPP -> ALCTT + TPP in the cytosol. 2-Acetolactate pyruvate-lyase (carboxylating) (EC 2.2.1.6), no gene assigned. KEGG R03050; MetaNetX MNXR107912.
- 2 H+ + 2 Cytochrome c2+ + Tetrathionate -> 2 Cytochrome c3+ + 2 H2S2O3 in the cytosol. Thiosulfate:ferricytochrome-c oxidoreductase (EC 1.8.2.2), no gene assigned. Rhea 20552; KEGG R00029; MetaNetX MNXR138952.
- 2-Oxobutyrate + 2-Hydroxyethyl-ThPP -> TPP + 2-Aceto-2-hydroxybutanoate in the cytosol. (S)-2-Aceto-2-hydroxybutanoate pyruvate-lyase (carboxylating) (EC 2.2.1.6), no gene assigned. Rhea 33694; KEGG R04673; MetaNetX MNXR134462, MNXR95215.
- CoA + Indolepyruvate + Oxidizedferredoxin <-> CO2 + S-2-(Indol-3-yl)acetyl-CoA + Reducedferredoxin in the cytosol. 3-(indol-3-yl)pyruvate:ferredoxin oxidoreductase (decarboxylating,CoA-indole-acetylating) (EC 1.2.7.8), encoded by bin38.fa_assembly.RAST.CDS.1568 and bin38.fa_assembly.RAST.CDS.1568_mRNA and bin38.fa_assembly.RAST.CDS.1569_mRNA and bin38.fa_assembly.RAST.CDS.1569. KEGG R07161; MetaNetX MNXR110860.
- 2 H+ + 2 Reducedferredoxin <-> 2 Oxidizedferredoxin + H2 in the cytosol. hydrogen:ferredoxin oxidoreductase (EC 1.12.7.2, 1.12.99.-), encoded by bin38.fa_assembly.RAST.CDS.188_mRNA and bin38.fa_assembly.RAST.CDS.188 and bin38.fa_assembly.RAST.CDS.2378 and bin38.fa_assembly.RAST.CDS.1211 and bin38.fa_assembly.RAST.CDS.1211_mRNA and bin38.fa_assembly.RAST.CDS.2378_mRNA. KEGG R00019; MetaNetX MNXR100757.